AGORA 1.03 Escherichia fergusonii ATCC 35469: Fatty acid synthesis (part 2 of 2)
Organism: Escherichia fergusonii ATCC 35469
146 reactions and 15 genes.

74. 14-methyl-3-oxo-hexa-decanoyl-ACPNADP+ oxidoreductase (3OAR14M16)
   14-methyl-3-oxo-hexa-decanoyl-ACP + proton + Nicotinamide adenine dinucleotide phosphate - reduced ⇌ 14-methyl-3-hydroxy-hexa-decanoyl-ACP + Nicotinamide adenine dinucleotide phosphate  (cytosol)
   Genes: g.2499.peg.1198 or g.2499.peg.4249 or g.2499.peg.3990 or g.2499.peg.1611 or g.2499.peg.756

75. 14-methyl-3-hydroxy-hexa-decanoyl-ACP hydro-lyase (3HAD14M16)
   14-methyl-3-hydroxy-hexa-decanoyl-ACP → 14-methyl-trans-hexa-dec-2-enoyl-ACP + Water  (cytosol)
   Genes: unknown gene

76. 14-methyl-trans-hexa-dec-2-enoyl-ACPNAD+ oxidoreductase (A-specific) (EAR14M16x)
   14-methyl-trans-hexa-dec-2-enoyl-ACP + proton + Nicotinamide adenine dinucleotide - reduced → 14-methyl-hexa-decanoyl-ACP + Nicotinamide adenine dinucleotide  (cytosol)
   Genes: g.2499.peg.453

77. 10-methyl-trans-undec-2-enoyl-ACPNAD+ oxidoreductase (A-specific) (EAR10M11x)
   10-methyl-trans-undec-2-enoyl-ACP + proton + Nicotinamide adenine dinucleotide - reduced → 10-methyl-undecanoyl-ACP + Nicotinamide adenine dinucleotide  (cytosol)
   Genes: g.2499.peg.453

78. 10-methyl-undecanoyl-ACPmalonyl-[acyl-carrier-protein] C-acyltransferase (decarboxylating) (3OAS10M11)
   10-methyl-undecanoyl-ACP + proton + Malonyl-[acyl-carrier protein] → 12-methyl-3-oxo-tridecanoyl-ACP + acyl carrier protein + carbon dioxide  (cytosol)
   Genes: g.2499.peg.34 and g.2499.peg.475

79. 12-methyl-3-oxo-tridecanoyl-ACPNADP+ oxidoreductase (3OAR12M13)
   12-methyl-3-oxo-tridecanoyl-ACP + proton + Nicotinamide adenine dinucleotide phosphate - reduced ⇌ 12-methyl-3-hydroxy-tridecanoyl-ACP + Nicotinamide adenine dinucleotide phosphate  (cytosol)
   Genes: g.2499.peg.756 or g.2499.peg.4249 or g.2499.peg.1198 or g.2499.peg.1611 or g.2499.peg.3990

80. 12-methyl-trans-tridec-2-enoyl-ACPNAD+ oxidoreductase (A-specific) (EAR12M13x)
   12-methyl-trans-tridec-2-enoyl-ACP + proton + Nicotinamide adenine dinucleotide - reduced → 12-methyl-tridecanoyl-ACP + Nicotinamide adenine dinucleotide  (cytosol)
   Genes: g.2499.peg.453

81. 12-methyl-tridecanoyl-ACPmalonyl-[acyl-carrier-protein] C-acyltransferase (decarboxylating) (3OAS12M13)
   12-methyl-tridecanoyl-ACP + proton + Malonyl-[acyl-carrier protein] → 14-methyl-3-oxo-pentadecanoyl-ACP + acyl carrier protein + carbon dioxide  (cytosol)
   Genes: g.2499.peg.475 and g.2499.peg.34

82. 14-methyl-3-oxo-pentadecanoyl-ACPNADP+ oxidoreductase (3OAR14M15)
   14-methyl-3-oxo-pentadecanoyl-ACP + proton + Nicotinamide adenine dinucleotide phosphate - reduced ⇌ 14-methyl-3-hydroxy-pentadecanoyl-ACP + Nicotinamide adenine dinucleotide phosphate  (cytosol)
   Genes: g.2499.peg.4249 or g.2499.peg.1198 or g.2499.peg.3990 or g.2499.peg.1611 or g.2499.peg.756

83. 14-methyl-trans-pentadec-2-enoyl-ACPNAD+ oxidoreductase (A-specific) (EAR14M15x)
   14-methyl-trans-pentadec-2-enoyl-ACP + proton + Nicotinamide adenine dinucleotide - reduced → 14-methyl-pentadecanoyl-ACP + Nicotinamide adenine dinucleotide  (cytosol)
   Genes: g.2499.peg.453

84. 4-methyl-trans-pent-2-enoyl-ACPNAD+ oxidoreductase (A-specific) (EAR4M5x)
   4-methyl-trans-pent-2-enoyl-ACP + proton + Nicotinamide adenine dinucleotide - reduced → 4-methyl-pentanoyl-ACP + Nicotinamide adenine dinucleotide  (cytosol)
   Genes: g.2499.peg.453

85. 4-methyl-pentanoyl-ACPmalonyl-[acyl-carrier-protein] C-acyltransferase (decarboxylating) (3OAS4M5)
   4-methyl-pentanoyl-ACP + proton + Malonyl-[acyl-carrier protein] → 6-methyl-3-oxo-heptanoyl-ACP + acyl carrier protein + carbon dioxide  (cytosol)
   Genes: g.2499.peg.34 and g.2499.peg.475

86. 6-methyl-3-oxo-heptanoyl-ACPNADP+ oxidoreductase (3OAR6M7)
   6-methyl-3-oxo-heptanoyl-ACP + proton + Nicotinamide adenine dinucleotide phosphate - reduced ⇌ 6-methyl-3-hydroxy-heptanoyl-ACP + Nicotinamide adenine dinucleotide phosphate  (cytosol)
   Genes: g.2499.peg.756 or g.2499.peg.4249 or g.2499.peg.1198 or g.2499.peg.3990 or g.2499.peg.1611

87. 6-methyl-trans-hept-2-enoyl-ACPNAD+ oxidoreductase (A-specific) (EAR6M7x)
   6-methyl-trans-hept-2-enoyl-ACP + proton + Nicotinamide adenine dinucleotide - reduced → 6-methyl-heptanoyl-ACP + Nicotinamide adenine dinucleotide  (cytosol)
   Genes: g.2499.peg.453

88. 6-methyl-heptanoyl-ACPmalonyl-[acyl-carrier-protein] C-acyltransferase (decarboxylating) (3OAS6M7)
   6-methyl-heptanoyl-ACP + proton + Malonyl-[acyl-carrier protein] → 8-methyl-3-oxo-nonanoyl-ACP + acyl carrier protein + carbon dioxide  (cytosol)
   Genes: g.2499.peg.475 and g.2499.peg.34

89. 8-methyl-3-oxo-nonanoyl-ACPNADP+ oxidoreductase (3OAR8M9)
   8-methyl-3-oxo-nonanoyl-ACP + proton + Nicotinamide adenine dinucleotide phosphate - reduced ⇌ 8-methyl-3-hydroxy-nonanoyl-ACP + Nicotinamide adenine dinucleotide phosphate  (cytosol)
   Genes: g.2499.peg.756 or g.2499.peg.1198 or g.2499.peg.4249 or g.2499.peg.3990 or g.2499.peg.1611

90. 8-methyl-trans-non-2-enoyl-ACPNAD+ oxidoreductase (A-specific) (EAR8M9x)
   8-methyl-trans-non-2-enoyl-ACP + proton + Nicotinamide adenine dinucleotide - reduced → 8-methyl-nonanoyl-ACP + Nicotinamide adenine dinucleotide  (cytosol)
   Genes: g.2499.peg.453

91. 8-methyl-nonanoyl-ACPmalonyl-[acyl-carrier-protein] C-acyltransferase (decarboxylating) (3OAS8M9)
   8-methyl-nonanoyl-ACP + proton + Malonyl-[acyl-carrier protein] → 10-methyl-3-oxo-undecanoyl-ACP + acyl carrier protein + carbon dioxide  (cytosol)
   Genes: g.2499.peg.475 and g.2499.peg.34

92. 10-methyl-3-oxo-undecanoyl-ACPNADP+ oxidoreductase (3OAR10M11)
   10-methyl-3-oxo-undecanoyl-ACP + proton + Nicotinamide adenine dinucleotide phosphate - reduced ⇌ 10-methyl-3-hydroxy-undecanoyl-ACP + Nicotinamide adenine dinucleotide phosphate  (cytosol)
   Genes: g.2499.peg.756 or g.2499.peg.3990 or g.2499.peg.1611 or g.2499.peg.1198 or g.2499.peg.4249

93. 3-hydroxyacyl-CoA dehydratase (3-hydroxyisobutyryl-CoA) (ECOAH12), EC 4.2.1.17
   2-Methylprop-2-enoyl-CoA + Water → (S)-3-Hydroxyisobutyryl-CoA  (cytosol)
   Genes: g.2499.peg.2472 or g.2499.peg.4193

94. 3-hydroxyacyl-CoA ((R)-3-hydroxybutanoyl-CoA) (ECOAH1R)
   (R)-3-hydroxybutanoyl-CoA(4-) ⇌ crotonoyl-CoA(4-) + Water  (cytosol)
   Genes: g.2499.peg.3401

95. 3-hydroxyacyl-CoA dehydratase (3-hydroxybutanoyl-CoA) (ECOAH1), EC 4.2.1.150, 4.2.1.17, 4.2.1.55
   (S)-3-hydroxybutanoyl-CoA(4-) ⇌ crotonoyl-CoA(4-) + Water  (cytosol)
   Genes: g.2499.peg.4193 or g.2499.peg.2472

96. 2-Methylprop-2-enoyl-CoA (2-Methylbut-2-enoyl-CoA) (ECOAH9)
   2-methylcrotonoyl-CoA(4-) + Water ⇌ (2S,3S)-3-hydroxy-2-methylbutanoyl-CoA(4-)  (cytosol)
   Genes: g.2499.peg.2472 or g.2499.peg.4193

97. 3-hydroxyacyl-CoA dehydrogenase (2-Methylacetoacetyl-CoA) (HACD9), EC 1.1.1.178, 1.1.1.35
   (2S,3S)-3-hydroxy-2-methylbutanoyl-CoA(4-) + Nicotinamide adenine dinucleotide ⇌ 2-methylacetoacetyl-CoA(4-) + proton + Nicotinamide adenine dinucleotide - reduced  (cytosol)
   Genes: ((g.2499.peg.2472 or g.2499.peg.4193) and unknown gene) or (g.2499.peg.2472 or g.2499.peg.4193)

98. fatty-acid--CoA ligase (tetradecanoate) (FACOAL140)
   ATP + Coenzyme A + tetradecanoate (n-C14:0) ⇌ AMP + Diphosphate + Tetradecanoyl-CoA (n-C14:0CoA)  (cytosol)
   Genes: g.2499.peg.679

99. fatty-acid--CoA ligase (hexadecanoate) (FACOAL160), EC 6.2.1.3
   ATP + Coenzyme A + Hexadecanoate (n-C16:0) ⇌ AMP + Palmitoyl-CoA (n-C16:0CoA) + Diphosphate  (cytosol)
   Genes: g.2499.peg.679

100. Fatty-Acid- Coenzyme A Ligase (Hexadecenoate) (FACOAL161)
   ATP + Coenzyme A + Hexadecenoate (n-C16:1) ⇌ AMP + Hexadecenoyl-CoA (n-C16:1CoA) + Diphosphate  (cytosol)
   Genes: g.2499.peg.679

101. fatty-acid--CoA ligase (octadecanoate) (FACOAL180), EC 6.2.1.3
   ATP + Coenzyme A + octadecanoate (n-C18:0) ⇌ AMP + Diphosphate + Stearoyl-CoA (n-C18:0CoA)  (cytosol)
   Genes: g.2499.peg.679

102. fatty-acid--CoA ligase (octadecenoate) (FACOAL181)
   ATP + Coenzyme A + octadecenoate (n-C18:1) ⇌ AMP + Octadecenoyl-CoA (n-C18:1CoA) + Diphosphate  (cytosol)
   Genes: g.2499.peg.679

103. fatty-acid--CoA ligase (ANTEISO15) (FACOALAI15)
   ATP + Coenzyme A + Fatty acid (Anteiso-C15:0) ⇌ fa4coa,Anteiso-C15:0 CoA Anteisopentadecanoyl-CoA + AMP + Diphosphate  (cytosol)
   Genes: g.2499.peg.679

104. fatty-acid--CoA ligase (ANTEISO17) (FACOALAI17)
   ATP + Coenzyme A + Fatty acid (Anteiso-C17:0) ⇌ fa12coa,Anteiso-C17:0 CoA Anteisoheptadecanoyl-CoA + AMP + Diphosphate  (cytosol)
   Genes: g.2499.peg.679

105. fatty-acid--CoA ligase (ISO14) (FACOALI14)
   ATP + Coenzyme A + Fatty acid (Iso-C14:0) ⇌ AMP + fa1coa,Iso-C14:0 CoA Isotetradecanoyl-CoA + Diphosphate  (cytosol)
   Genes: g.2499.peg.679

106. fatty-acid--CoA ligase (ISO15) (FACOALI15)
   ATP + Coenzyme A + Fatty acid (Iso-C15:0) ⇌ AMP + fa3coa,Iso-C15:0 CoA Isopentadecanoyl-CoA + Diphosphate  (cytosol)
   Genes: g.2499.peg.679

107. fatty-acid--CoA ligase (ISO16) (FACOALI16)
   ATP + Coenzyme A + Fatty acid (iso-C16:0) ⇌ AMP + fa6coa,Iso-C16:0 CoA Isohexadecanoyl-CoA + Diphosphate  (cytosol)
   Genes: g.2499.peg.679

108. fatty-acid--CoA ligase (ISO17) (FACOALI17)
   ATP + Coenzyme A + Fatty acid (Iso-C17:0) ⇌ AMP + fa11coa, Iso-C17:0 CoA Isoheptadecanoyl-CoA + Diphosphate  (cytosol)
   Genes: g.2499.peg.679

109. 3-hydroxyacyl-CoA dehydrogenase (acetoacetyl-CoA) (HACD1), EC 1.1.1.35
   Acetoacetyl-CoA + proton + Nicotinamide adenine dinucleotide - reduced ⇌ (S)-3-hydroxybutanoyl-CoA(4-) + Nicotinamide adenine dinucleotide  (cytosol)
   Genes: ((g.2499.peg.4193 or g.2499.peg.2472) and unknown gene) or (g.2499.peg.2472 or g.2499.peg.4193)

110. 3-hydroxyacyl-CoA dehydrogenase (3-oxohexanoyl-CoA) (HACD2), EC 1.1.1.211, 1.1.1.35
   3-Oxohexanoyl-CoA + proton + Nicotinamide adenine dinucleotide - reduced ⇌ (S)-3-Hydroxyhexanoyl-CoA + Nicotinamide adenine dinucleotide  (cytosol)
   Genes: ((g.2499.peg.4193 or g.2499.peg.2472) and unknown gene) or (g.2499.peg.2472 or g.2499.peg.4193)

111. 3-hydroxyacyl-CoA dehydrogenase (3-oxooctanoyl-CoA) (HACD3), EC 1.1.1.211, 1.1.1.35
   3-Oxooctanoyl-CoA + proton + Nicotinamide adenine dinucleotide - reduced ⇌ (S)-3-Hydroxyoctanoyl-CoA + Nicotinamide adenine dinucleotide  (cytosol)
   Genes: ((g.2499.peg.2472 or g.2499.peg.4193) and unknown gene) or (g.2499.peg.4193 or g.2499.peg.2472)

112. 3-hydroxyacyl-CoA dehydratase (3-hydroxyoctanoyl-CoA) (ECOAH3), EC 4.2.1.17, 4.2.1.74
   (S)-3-Hydroxyoctanoyl-CoA ⇌ Water + trans-Oct-2-enoyl-CoA  (cytosol)
   Genes: g.2499.peg.4193 or g.2499.peg.2472

113. acyl-CoA dehydrogenase (octanoyl-CoA), reversed (ACOAD3rev)
   proton + Nicotinamide adenine dinucleotide - reduced + trans-Oct-2-enoyl-CoA → Nicotinamide adenine dinucleotide + Octanoyl-CoA (n-C8:0CoA)  (cytosol)
   Genes: g.2499.peg.1659

114. 3-hydroxyacyl-CoA dehydrogenase (3-oxodecanoyl-CoA) (HACD4), EC 1.1.1.211, 1.1.1.35
   3-Oxodecanoyl-CoA + proton + Nicotinamide adenine dinucleotide - reduced ⇌ (S)-3-Hydroxydecanoyl-CoA + Nicotinamide adenine dinucleotide  (cytosol)
   Genes: (unknown gene and (g.2499.peg.2472 or g.2499.peg.4193)) or (g.2499.peg.2472 or g.2499.peg.4193)

115. 3-hydroxyacyl-CoA dehydratase (3-hydroxydecanoyl-CoA) (ECOAH4), EC 4.2.1.17, 4.2.1.74
   (S)-3-Hydroxydecanoyl-CoA ⇌ trans-Dec-2-enoyl-CoA + Water  (cytosol)
   Genes: g.2499.peg.2472 or g.2499.peg.4193

116. acyl-CoA dehydrogenase (decanoyl-CoA), reversed (ACOAD4rev)
   trans-Dec-2-enoyl-CoA + proton + Nicotinamide adenine dinucleotide - reduced → Decanoyl-CoA (n-C10:0CoA) + Nicotinamide adenine dinucleotide  (cytosol)
   Genes: g.2499.peg.1659

117. 3-hydroxyacyl-CoA dehydrogenase (3-oxododecanoyl-CoA) (HACD5), EC 1.1.1.211, 1.1.1.35
   3-Oxododecanoyl-CoA + proton + Nicotinamide adenine dinucleotide - reduced ⇌ (S)-3-Hydroxydodecanoyl-CoA + Nicotinamide adenine dinucleotide  (cytosol)
   Genes: ((g.2499.peg.2472 or g.2499.peg.4193) and unknown gene) or (g.2499.peg.4193 or g.2499.peg.2472)

118. 3-hydroxyacyl-CoA dehydratase (3-hydroxydodecanoyl-CoA) (ECOAH5), EC 4.2.1.17, 4.2.1.74
   (S)-3-Hydroxydodecanoyl-CoA ⇌ trans-Dodec-2-enoyl-CoA + Water  (cytosol)
   Genes: g.2499.peg.4193 or g.2499.peg.2472

119. acyl-CoA dehydrogenase (dodecanoyl-CoA), reversed (ACOAD5rev)
   trans-Dodec-2-enoyl-CoA + proton + Nicotinamide adenine dinucleotide - reduced → Dodecanoyl-CoA (n-C12:0CoA) + Nicotinamide adenine dinucleotide  (cytosol)
   Genes: g.2499.peg.1659

120. 3-hydroxyacyl-CoA dehydrogenase (3-oxotetradecanoyl-CoA) (HACD6), EC 1.1.1.211, 1.1.1.35
   3-Oxotetradecanoyl-CoA + proton + Nicotinamide adenine dinucleotide - reduced ⇌ (S)-3-Hydroxytetradecanoyl-CoA + Nicotinamide adenine dinucleotide  (cytosol)
   Genes: ((g.2499.peg.2472 or g.2499.peg.4193) and unknown gene) or (g.2499.peg.2472 or g.2499.peg.4193)

121. 3-hydroxyacyl-CoA dehydratase (3-hydroxytetradecanoyl-CoA) (ECOAH6), EC 4.2.1.17, 4.2.1.74
   (S)-3-Hydroxytetradecanoyl-CoA ⇌ Water + trans-Tetradec-2-enoyl-CoA  (cytosol)
   Genes: g.2499.peg.2472 or g.2499.peg.4193

122. acyl-CoA dehydrogenase (tetradecanoyl-CoA), reversed (ACOAD6rev)
   proton + Nicotinamide adenine dinucleotide - reduced + trans-Tetradec-2-enoyl-CoA → Nicotinamide adenine dinucleotide + Tetradecanoyl-CoA (n-C14:0CoA)  (cytosol)
   Genes: g.2499.peg.1659

123. 3-hydroxyacyl-CoA dehydrogenase (3-oxohexadecanoyl-CoA) (HACD7), EC 1.1.1.211, 1.1.1.35
   3-oxopalmitoyl-CoA(4-) + proton + Nicotinamide adenine dinucleotide - reduced ⇌ (S)-3-Hydroxyhexadecanoyl-CoA + Nicotinamide adenine dinucleotide  (cytosol)
   Genes: ((g.2499.peg.2472 or g.2499.peg.4193) and unknown gene) or (g.2499.peg.2472 or g.2499.peg.4193)

124. 3-hydroxyacyl-CoA dehydratase (3-hydroxyhexadecanoyl-CoA) (ECOAH7), EC 4.2.1.17, 4.2.1.74
   (S)-3-Hydroxyhexadecanoyl-CoA ⇌ Water + trans-Hexadec-2-enoyl-CoA  (cytosol)
   Genes: g.2499.peg.2472 or g.2499.peg.4193

125. acyl-CoA dehydrogenase (hexadecanoyl-CoA), irreversible (ACOAD7i)
   proton + trans-Hexadec-2-enoyl-CoA + Nicotinamide adenine dinucleotide - reduced → Nicotinamide adenine dinucleotide + Palmitoyl-CoA (n-C16:0CoA)  (cytosol)
   Genes: g.2499.peg.1659

126. 3-hydroxyadipyl-CoA dehydrogenase (NADH) (HADPCOADH3), EC 1.1.1.157, 1.1.1.35
   (3S)-3-Hydroxyadipyl-CoA + Nicotinamide adenine dinucleotide → proton + Nicotinamide adenine dinucleotide - reduced + 3-Oxoadipyl-CoA  (cytosol)
   Genes: (unknown gene and (g.2499.peg.4193 or g.2499.peg.2472)) or (g.2499.peg.2472 or g.2499.peg.4193)

127. beta-ketoacyl-ACP synthase (KAS14), EC 2.3.1.-, 2.3.1.179, 2.3.1.180
   Acetyl-ACP + proton + Malonyl-[acyl-carrier protein] → acyl carrier protein + Acetoacetyl-ACP + carbon dioxide  (cytosol)
   Genes: (g.2499.peg.475 and g.2499.peg.34) or g.2499.peg.4271

128. 3-oxoacyl-[acyl-carrier-protein] reductase (n-C4:0) (3OAR40), EC 1.1.1.100
   Acetoacetyl-ACP + proton + Nicotinamide adenine dinucleotide phosphate - reduced ⇌ (3R)-3-Hydroxyacyl-[acyl-carrier protein] + Nicotinamide adenine dinucleotide phosphate  (cytosol)
   Genes: g.2499.peg.756 or g.2499.peg.1198 or g.2499.peg.4249 or g.2499.peg.3990 or g.2499.peg.1611

129. 3-hydroxyacyl-[acyl-carrier-protein] dehydratase (n-C4:0) (3HAD40), EC 4.2.1.58
   (3R)-3-Hydroxyacyl-[acyl-carrier protein] → But-2-enoyl-[acyl-carrier protein] + Water  (cytosol)
   Genes: g.2499.peg.718

130. enoyl-[acyl-carrier-protein] reductase (NADH) (n-C4:0) (EAR40x), EC 2.3.1.-
   But-2-enoyl-[acyl-carrier protein] + proton + Nicotinamide adenine dinucleotide - reduced → Butyryl-ACP (n-C4:0ACP) + Nicotinamide adenine dinucleotide  (cytosol)
   Genes: g.2499.peg.453

131. 3-oxoacyl-[acyl-carrier-protein] synthase (n-C6:0) (3OAS60), EC 2.3.1.86
   Butyryl-ACP (n-C4:0ACP) + proton + Malonyl-[acyl-carrier protein] → 3-Oxohexanoyl-[acyl-carrier protein] + acyl carrier protein + carbon dioxide  (cytosol)
   Genes: (g.2499.peg.34 and g.2499.peg.475) or g.2499.peg.4271

132. 3-oxoacyl-[acyl-carrier-protein] reductase (n-C6:0) (3OAR60), EC 1.1.1.100, 2.3.1.-, 2.3.1.85
   3-Oxohexanoyl-[acyl-carrier protein] + proton + Nicotinamide adenine dinucleotide phosphate - reduced ⇌ (R)-3-Hydroxyhexanoyl-[acyl-carrier protein] + Nicotinamide adenine dinucleotide phosphate  (cytosol)
   Genes: g.2499.peg.756 or g.2499.peg.1611 or g.2499.peg.3990 or g.2499.peg.4249 or g.2499.peg.1198

133. 3-hydroxyacyl-[acyl-carrier-protein] dehydratase (n-C6:0) (3HAD60), EC 2.3.1.-, 2.3.1.85, 2.3.1.86
   (R)-3-Hydroxyhexanoyl-[acyl-carrier protein] → Water + trans-Hex-2-enoyl-[acyl-carrier protein]  (cytosol)
   Genes: g.2499.peg.718

134. enoyl-[acyl-carrier-protein] reductase (NADH) (n-C6:0) (EAR60x), EC 2.3.1.-
   proton + Nicotinamide adenine dinucleotide - reduced + trans-Hex-2-enoyl-[acyl-carrier protein] → Hexanoyl-ACP (n-C6:0ACP) + Nicotinamide adenine dinucleotide  (cytosol)
   Genes: g.2499.peg.453

135. 3-oxoacyl-[acyl-carrier-protein] synthase (n-C8:0) (3OAS80), EC 2.3.1.86
   proton + Hexanoyl-ACP (n-C6:0ACP) + Malonyl-[acyl-carrier protein] → 3-Oxooctanoyl-[acyl-carrier protein] + acyl carrier protein + carbon dioxide  (cytosol)
   Genes: (g.2499.peg.475 and g.2499.peg.34) or g.2499.peg.4271

136. 3-oxoacyl-[acyl-carrier-protein] reductase (n-C8:0) (3OAR80), EC 1.1.1.100, 2.3.1.-, 2.3.1.85
   3-Oxooctanoyl-[acyl-carrier protein] + proton + Nicotinamide adenine dinucleotide phosphate - reduced ⇌ (R)-3-Hydroxyoctanoyl-[acyl-carrier protein] + Nicotinamide adenine dinucleotide phosphate  (cytosol)
   Genes: g.2499.peg.4249 or g.2499.peg.1198 or g.2499.peg.3990 or g.2499.peg.1611 or g.2499.peg.756

137. 3-hydroxyacyl-[acyl-carrier-protein] dehydratase (n-C8:0) (3HAD80), EC 2.3.1.-, 2.3.1.85, 2.3.1.86
   (R)-3-Hydroxyoctanoyl-[acyl-carrier protein] → Water + trans-Oct-2-enoyl-[acyl-carrier protein]  (cytosol)
   Genes: g.2499.peg.718

138. enoyl-[acyl-carrier-protein] reductase (NADH) (n-C8:0) (EAR80x), EC 2.3.1.-
   proton + Nicotinamide adenine dinucleotide - reduced + trans-Oct-2-enoyl-[acyl-carrier protein] → Nicotinamide adenine dinucleotide + Octanoyl-ACP (n-C8:0ACP)  (cytosol)
   Genes: g.2499.peg.453

139. 3-oxoacyl-[acyl-carrier-protein] synthase (n-C10:0) (3OAS100), EC 2.3.1.86
   proton + Malonyl-[acyl-carrier protein] + Octanoyl-ACP (n-C8:0ACP) → 3-Oxodecanoyl-[acyl-carrier protein] + acyl carrier protein + carbon dioxide  (cytosol)
   Genes: (g.2499.peg.475 and g.2499.peg.34) or g.2499.peg.4271

140. 3-oxoacyl-[acyl-carrier-protein] reductase (n-C10:0) (3OAR100), EC 1.1.1.100, 2.3.1.-, 2.3.1.85
   3-Oxodecanoyl-[acyl-carrier protein] + proton + Nicotinamide adenine dinucleotide phosphate - reduced ⇌ (R)-3-Hydroxydecanoyl-[acyl-carrier protein] + Nicotinamide adenine dinucleotide phosphate  (cytosol)
   Genes: g.2499.peg.4249 or g.2499.peg.1198 or g.2499.peg.1611 or g.2499.peg.3990 or g.2499.peg.756

141. 3-hydroxyacyl-[acyl-carrier-protein] dehydratase (n-C10:0) (3HAD100), EC 2.3.1.-, 2.3.1.85, 2.3.1.86
   (R)-3-Hydroxydecanoyl-[acyl-carrier protein] → Water + trans-Dec-2-enoyl-[acyl-carrier protein]  (cytosol)
   Genes: g.2499.peg.718 or g.2499.peg.718

142. enoyl-[acyl-carrier-protein] reductase (NADH) (n-C10:0) (EAR100x), EC 2.3.1.-
   proton + Nicotinamide adenine dinucleotide - reduced + trans-Dec-2-enoyl-[acyl-carrier protein] → Decanoyl-ACP (n-C10:0ACP) + Nicotinamide adenine dinucleotide  (cytosol)
   Genes: g.2499.peg.453

143. 3-oxoacyl-[acyl-carrier-protein] synthase (n-C12:0) (3OAS120), EC 2.3.1.86
   Decanoyl-ACP (n-C10:0ACP) + proton + Malonyl-[acyl-carrier protein] → 3-Oxododecanoyl-[acyl-carrier protein] + acyl carrier protein + carbon dioxide  (cytosol)
   Genes: (g.2499.peg.475 and g.2499.peg.34) or g.2499.peg.4271

144. 3-oxoacyl-[acyl-carrier-protein] reductase (n-C12:0) (3OAR120), EC 1.1.1.100, 2.3.1.-, 2.3.1.85
   3-Oxododecanoyl-[acyl-carrier protein] + proton + Nicotinamide adenine dinucleotide phosphate - reduced ⇌ (R)-3-Hydroxydodecanoyl-[acyl-carrier protein] + Nicotinamide adenine dinucleotide phosphate  (cytosol)
   Genes: g.2499.peg.1611 or g.2499.peg.3990 or g.2499.peg.4249 or g.2499.peg.1198 or g.2499.peg.756

145. 3-hydroxyacyl-[acyl-carrier-protein] dehydratase (n-C12:0) (3HAD120), EC 2.3.1.-, 2.3.1.85, 2.3.1.86
   (R)-3-Hydroxydodecanoyl-[acyl-carrier protein] → Water + trans-Dodec-2-enoyl-[acyl-carrier protein]  (cytosol)
   Genes: g.2499.peg.718 or g.2499.peg.718

146. enoyl-[acyl-carrier-protein] reductase (NADH) (n-C12:0) (EAR120x), EC 2.3.1.-
   proton + Nicotinamide adenine dinucleotide - reduced + trans-Dodec-2-enoyl-[acyl-carrier protein] → Dodecanoyl-ACP (n-C12:0ACP) + Nicotinamide adenine dinucleotide  (cytosol)
   Genes: g.2499.peg.453